A KEGG organism pathway
Organism: Escherichia coli O44:H18 042 (EAEC) (Prokaryotes > Bacteria > Enterobacteria > Escherichia)
Derived from the reference map by orthology, which does not show that the pathway is active here.

Reaction sequence 1
1. D-Galactose <=> alpha-D-Galactose (R10619, EC 5.1.3.3). Catalysed by aldose 1-epimerase: galM (EC042_0776).
2. alpha-D-Galactose => alpha-D-Galactose 1-phosphate. ATP + alpha-D-Galactose <=> ADP + alpha-D-Galactose 1-phosphate (R01092, EC 2.7.1.6). Catalysed by galactokinase: galK (EC042_0777).
3. alpha-D-Galactose 1-phosphate + UDP-glucose <=> UDP-alpha-D-galactose + D-Glucose 1-phosphate. UDP-glucose + alpha-D-Galactose 1-phosphate <=> D-Glucose 1-phosphate + UDP-alpha-D-galactose (R00955, EC 2.7.7.12). Catalysed by UDPglucose--hexose-1-phosphate uridylyltransferase: galT (EC042_0778).
4. UDP-alpha-D-galactose <=> UDP-glucose. UDP-glucose <=> UDP-alpha-D-galactose (R00291, EC 5.1.3.2). Catalysed by UDP-glucose 4-epimerase: galE (EC042_0779).

Reaction sequence 2
1. D-Galactonate => 2-Dehydro-3-deoxy-D-galactonate. D-Galactonate <=> 2-Dehydro-3-deoxy-D-galactonate + H2O (R03033, EC 4.2.1.6). Catalysed by galactonate dehydratase: dgoD (EC042_4048).
2. 2-Dehydro-3-deoxy-D-galactonate => 2-Dehydro-3-deoxy-6-phospho-D-galactonate. ATP + 2-Dehydro-3-deoxy-D-galactonate <=> ADP + 2-Dehydro-3-deoxy-6-phospho-D-galactonate (R03387, EC 2.7.1.58). Catalysed by 2-dehydro-3-deoxygalactonokinase: dgoK (EC042_4050).
3. 2-Dehydro-3-deoxy-6-phospho-D-galactonate => D-Glyceraldehyde 3-phosphate. 2-Dehydro-3-deoxy-6-phospho-D-galactonate <=> Pyruvate + D-Glyceraldehyde 3-phosphate (R01064, EC 4.1.2.21). Catalysed by 2-dehydro-3-deoxyphosphogalactonate aldolase: dgoA (EC042_4049).
4. D-Glyceraldehyde 3-phosphate => 3-Phospho-D-glyceroyl phosphate. D-Glyceraldehyde 3-phosphate + Orthophosphate + NAD+ <=> 3-Phospho-D-glyceroyl phosphate + NADH + H+ (R01061, EC 1.2.1.12). Catalysed by glyceraldehyde 3-phosphate dehydrogenase (phosphorylating): gapC (EC042_1547), gapA (EC042_1945).
5. 3-Phospho-D-glyceroyl phosphate => 3-Phospho-D-glycerate. ATP + 3-Phospho-D-glycerate <=> ADP + 3-Phospho-D-glyceroyl phosphate (R01512, EC 2.7.2.3). Catalysed by phosphoglycerate kinase: pgk (EC042_3135).

Further reactions
  D-Tagatose 6-phosphate <=> D-Tagatose 1,6-bisphosphate. D-Tagatose 6-phosphate + ATP <=> D-Tagatose 1,6-bisphosphate + ADP (R03236, EC 2.7.1.11). Catalysed by 6-phosphofructokinase 1: pfkA (EC042_4290); 6-phosphofructokinase 2: pfkB (EC042_1888).
  D-Tagatose 1,6-bisphosphate <=> Glycerone phosphate + D-Glyceraldehyde 3-phosphate (R01069, EC 4.1.2.40). Catalysed by tagatose 1,6-diphosphate aldolase GatY/KbaY: gatY (EC042_2328), agaY (EC042_3431), EC042_3768; D-tagatose-1,6-bisphosphate aldolase subunit GatZ/KbaZ: gatZ (EC042_2327), agaZ (EC042_3423).
  D-Tagatose 6-phosphate <=> D-Tagatose 1,6-bisphosphate. CTP + D-Tagatose 6-phosphate <=> CDP + D-Tagatose 1,6-bisphosphate (R03237, EC 2.7.1.11). Catalysed by 6-phosphofructokinase 1: pfkA; 6-phosphofructokinase 2: pfkB.
  D-Tagatose 6-phosphate <=> D-Tagatose 1,6-bisphosphate. UTP + D-Tagatose 6-phosphate <=> UDP + D-Tagatose 1,6-bisphosphate (R03238, EC 2.7.1.11). Catalysed by 6-phosphofructokinase 1: pfkA; 6-phosphofructokinase 2: pfkB.
  D-Tagatose 6-phosphate <=> D-Tagatose 1,6-bisphosphate. ITP + D-Tagatose 6-phosphate <=> IDP + D-Tagatose 1,6-bisphosphate (R03239, EC 2.7.1.11). Catalysed by 6-phosphofructokinase 1: pfkA; 6-phosphofructokinase 2: pfkB.
  Galactitol => Galactitol 1-phosphate. Galactitol + Protein N(pi)-phospho-L-histidine <=> Galactitol 1-phosphate + Protein histidine (R05570, EC 2.7.1.200). Catalysed by galactitol PTS system EIIA component: gatA (EC042_2326), EC042_3763; galactitol PTS system EIIB component: gatB (EC042_2325), EC042_3764; galactitol PTS system EIIC component: gatC (EC042_2324), EC042_3765.
  Galactitol 1-phosphate => D-Tagatose 6-phosphate. Galactitol 1-phosphate + NAD+ <=> D-Tagatose 6-phosphate + NADH + H+ (R05571, EC 1.1.1.251). Catalysed by galactitol-1-phosphate 5-dehydrogenase: gatD (EC042_2323).
  D-Galactose <=> D-Tagatose (R13545, EC 5.3.1.4). Catalysed by L-arabinose isomerase: araA (EC042_0065).
  Lactose => alpha-D-Glucose + D-Galactose. Lactose + H2O <=> alpha-D-Glucose + D-Galactose (R01678, EC 3.2.1.23). Catalysed by beta-galactosidase: lacZ (EC042_0381); evolved beta-galactosidase subunit alpha: ebgA (EC042_3369); evolved beta-galactosidase subunit beta: ebgC (EC042_3370).
  alpha-D-Glucose <=> alpha-D-Glucose 6-phosphate. ATP + alpha-D-Glucose <=> ADP + alpha-D-Glucose 6-phosphate (R01786, EC 2.7.1.2). Catalysed by glucokinase: glk (EC042_2607).
  Galactan => D-Galactose. Galactan + H2O <=> D-Galactose + Galactan (R01105, EC 3.2.1.23). Catalysed by beta-galactosidase: lacZ.
  alpha-D-Galactosyl-(1->3)-1D-myo-inositol <=> D-Galactose + myo-Inositol. alpha-D-Galactosyl-(1->3)-1D-myo-inositol + H2O <=> myo-Inositol + D-Galactose (R01194, EC 3.2.1.22). Catalysed by alpha-galactosidase: melA (EC042_4485).
  Raffinose => Sucrose. Raffinose + H2O <=> D-Galactose + Sucrose (R01103, EC 3.2.1.22). Catalysed by alpha-galactosidase: melA.
  Sucrose => D-Glucose + D-Fructose. Sucrose + H2O <=> D-Fructose + D-Glucose (R00801, EC 3.2.1.20). Catalysed by alpha-glucosidase: malZ (EC042_0435).
  Melibiose => D-Galactose + D-Glucose. Melibiose + H2O <=> D-Galactose + D-Glucose (R01101, EC 3.2.1.22). Catalysed by alpha-galactosidase: melA.
  Stachyose => D-Galactose + Raffinose. Stachyose + H2O <=> Raffinose + D-Galactose (R03634, EC 3.2.1.22). Catalysed by alpha-galactosidase: melA.
  D-Gal alpha 1->6D-Gal alpha 1->6D-Glucose => Melibiose + D-Galactose. D-Gal alpha 1->6D-Gal alpha 1->6D-Glucose + H2O <=> D-Galactose + Melibiose (R05549, EC 3.2.1.22). Catalysed by alpha-galactosidase: melA.
  D-Glucose 1-phosphate <=> UDP-glucose. UTP + D-Glucose 1-phosphate <=> Diphosphate + UDP-glucose (R00289, EC 2.7.7.9). Catalysed by UTP--glucose-1-phosphate uridylyltransferase: galU (EC042_1291), galF (EC042_2279).
  D-Glucose 1-phosphate <=> alpha-D-Glucose 6-phosphate (R00959, EC 5.4.2.2). Catalysed by phosphoglucomutase: pgm (EC042_0716).
  3-beta-D-Galactosyl-sn-glycerol <=> Glycerol + D-Galactose. 3-beta-D-Galactosyl-sn-glycerol + H2O <=> D-Galactose + Glycerol (R01104, EC 3.2.1.22). Catalysed by alpha-galactosidase: melA.
  Epimelibiose <=> D-Mannose + D-Galactose. Epimelibiose + H2O <=> D-Mannose + D-Galactose (R01329, EC 3.2.1.22). Catalysed by alpha-galactosidase: melA.
  Melibiitol <=> D-Sorbitol + D-Galactose. Melibiitol + H2O <=> D-Sorbitol + D-Galactose (R02926, EC 3.2.1.22). Catalysed by alpha-galactosidase: melA.
  N-Acetyl-D-galactosamine => N-Acetyl-D-galactosamine 6-phosphate. N-Acetyl-D-galactosamine + Protein N(pi)-phospho-L-histidine <=> N-Acetyl-D-galactosamine 6-phosphate + Protein histidine (R08366, EC 2.7.1.-). Catalysed by N-acetylgalactosamine PTS system EIIA component: agaF (EC042_3427); N-acetylgalactosamine PTS system EIIB component: agaV (EC042_3424); N-acetylgalactosamine PTS system EIIC component: agaW (EC042_3425); N-acetylgalactosamine PTS system EIID component: agaE (EC042_3426).
  N-Acetyl-D-galactosamine 6-phosphate => D-Galactosamine 6-phosphate. N-Acetyl-D-galactosamine 6-phosphate + H2O <=> D-Galactosamine 6-phosphate + Acetate (R05168, EC 3.5.1.-). Catalysed by N-acetylgalactosamine-6-phosphate deacetylase: agaA (EC042_3428).
  D-Galactosamine 6-phosphate => D-Tagatose 6-phosphate. D-Galactosamine 6-phosphate + H2O <=> D-Tagatose 6-phosphate + Ammonia (R08365, EC 3.5.99.-). Catalysed by D-galactosamine 6-phosphate deaminase/isomerase: agaS (EC042_3430).
  D-Galactosamine => D-Galactosamine 6-phosphate. D-Galactosamine + Protein N(pi)-phospho-L-histidine <=> D-Galactosamine 6-phosphate + Protein histidine (R08367, EC 2.7.1.-). Catalysed by N-acetylgalactosamine PTS system EIIA component: agaF; galactosamine PTS system EIIB component: agaB (EC042_3432); galactosamine PTS system EIIC component: agaC (EC042_3433); galactosamine PTS system EIID component: agaD (EC042_3434).

Compounds on the reference map, across all species
UDP-glucose; D-Glucose; UDP-alpha-D-galactose; D-Fructose 6-phosphate; Sucrose; D-Fructose; D-Glucose 1-phosphate; Glycerone phosphate; Glycerol; D-Glyceraldehyde 3-phosphate; D-Galactose; myo-Inositol; D-Mannose; Lactose; alpha-D-Glucose; alpha-D-Galactose 1-phosphate; Raffinose; D-Glyceraldehyde; alpha-D-Glucose 6-phosphate; D-Sorbitol; D-Tagatose; D-Galactonate; alpha-D-Galactose; D-Tagatose 6-phosphate; D-Galactose 6-phosphate; N-Acetyl-D-galactosamine; 2-Dehydro-3-deoxy-D-galactonate; alpha-D-Galactosyl-(1->3)-1D-myo-inositol; 2-Dehydro-3-deoxy-6-phospho-D-galactonate; Stachyose; Galactitol; D-Galactosamine; D-Galactono-1,5-lactone; D-Galactono-1,4-lactone; UDP-alpha-D-galactofuranose; D-Tagatose 1,6-bisphosphate; Lactose 6'-phosphate; Melibiitol; Epimelibiose; 3-beta-D-Galactosyl-sn-glycerol; Melibiose; D-Gal alpha 1->6D-Gal alpha 1->6D-Glucose; Galactan; Galactitol 1-phosphate; N-Acetyl-D-galactosamine 6-phosphate; D-Galactosamine 6-phosphate

The pathway described above: Galactose metabolism - Escherichia coli O44:H18 042 (EAEC)
KEGG pathway elo00052
Class: Metabolism > Carbohydrate metabolism

Modules complete in this genome
  Galactonate degradation, De Ley-Doudoroff pathway, galactonate => glycerate-3P (M00552)
  Galactose degradation, Leloir pathway, galactose => alpha-D-glucose-1P (M00632)
  UDP-Gal biosynthesis, Gal => UDP-Gal (M00554)

Related pathways
  Glycolysis / Gluconeogenesis; Pentose phosphate pathway; Pentose and glucuronate interconversions; Fructose and mannose metabolism; Amino sugar and nucleotide sugar metabolism
